# Biosynthesis of nucleotide sugars - Acidipropionibacterium acidipropionici ATCC 4875
KEGG pathway pbo01250
Organism: Acidipropionibacterium acidipropionici ATCC 4875 (Prokaryotes > Bacteria > Actinomycetota > Acidipropionibacterium)
The steps and any description are KEGG's general ones. This genome's genes are matched to them by orthology.
Class: Pathway map

[UDP-MurNAc biosynthesis, Fru-6P => UDP-MurNAc (module M00995, complete in this genome)]
1) D-Fructose 6-phosphate => D-Glucosamine 6-phosphate. L-Glutamine + D-Fructose 6-phosphate <=> L-Glutamate + D-Glucosamine 6-phosphate (R00768, EC 2.6.1.16). Catalysed by glutamine---fructose-6-phosphate transaminase (isomerizing): glmS (PACID_25100).
2) D-Glucosamine 6-phosphate => alpha-D-Glucosamine 1-phosphate. alpha-D-Glucosamine 1-phosphate <=> D-Glucosamine 6-phosphate (R02060, EC 5.4.2.10). Catalysed by phosphoglucosamine mutase: glmM (PACID_25140).
3) alpha-D-Glucosamine 1-phosphate => N-Acetyl-alpha-D-glucosamine 1-phosphate. Acetyl-CoA + alpha-D-Glucosamine 1-phosphate <=> CoA + N-Acetyl-alpha-D-glucosamine 1-phosphate (R05332, EC 2.3.1.157). Catalysed by bifunctional UDP-N-acetylglucosamine pyrophosphorylase / glucosamine-1-phosphate N-acetyltransferase: glmU (PACID_09930).
4) N-Acetyl-alpha-D-glucosamine 1-phosphate => UDP-N-acetyl-alpha-D-glucosamine. UTP + N-Acetyl-alpha-D-glucosamine 1-phosphate <=> Diphosphate + UDP-N-acetyl-alpha-D-glucosamine (R00416, EC 2.7.7.23). Catalysed by UDP-N-acetylglucosamine/UDP-N-acetylgalactosamine diphosphorylase: PACID_14160; bifunctional UDP-N-acetylglucosamine pyrophosphorylase / glucosamine-1-phosphate N-acetyltransferase: glmU.
5) UDP-N-acetyl-alpha-D-glucosamine => UDP-N-acetyl-3-(1-carboxyvinyl)-D-glucosamine. Phosphoenolpyruvate + UDP-N-acetyl-alpha-D-glucosamine <=> UDP-N-acetyl-3-(1-carboxyvinyl)-D-glucosamine + Orthophosphate (R00660, EC 2.5.1.7). Catalysed by UDP-N-acetylglucosamine 1-carboxyvinyltransferase: PACID_16910.
6) UDP-N-acetyl-3-(1-carboxyvinyl)-D-glucosamine => UDP-N-acetylmuramate. UDP-N-acetylmuramate + NAD+ <=> UDP-N-acetyl-3-(1-carboxyvinyl)-D-glucosamine + NADH + H+ (R03191, EC 1.3.1.98). Catalysed by UDP-N-acetylmuramate dehydrogenase: murB (PACID_26010). Alternatively: UDP-N-acetylmuramate + NADP+ <=> UDP-N-acetyl-3-(1-carboxyvinyl)-D-glucosamine + NADPH + H+ (R03192, EC 1.3.1.98). Catalysed by UDP-N-acetylmuramate dehydrogenase: murB.

[UDP-Glc biosynthesis, Glc => UDP-Glc (module M00549, complete in this genome)]
1) alpha-D-Glucose => alpha-D-Glucose 6-phosphate. ATP + alpha-D-Glucose <=> ADP + alpha-D-Glucose 6-phosphate (R01786, EC 2.7.1.2). Catalysed by glucokinase: PACID_12410. Alternatively: Polyphosphate + alpha-D-Glucose <=> Polyphosphate + alpha-D-Glucose 6-phosphate (R02189, EC 2.7.1.63). Catalysed by polyphosphate glucokinase: PACID_06490.
2) alpha-D-Glucose 6-phosphate => D-Glucose 1-phosphate. D-Glucose 1-phosphate <=> alpha-D-Glucose 6-phosphate (R00959, EC 5.4.2.2). Catalysed by phosphoglucomutase: pgm (PACID_19220).
3) D-Glucose 1-phosphate => UDP-glucose. UTP + D-Glucose 1-phosphate <=> Diphosphate + UDP-glucose (R00289, EC 2.7.7.9). Catalysed by UTP--glucose-1-phosphate uridylyltransferase: PACID_09400.

[dTDP-L-Rha biosynthesis, Glc-1P => dTDP-L-Rha (module M00793, complete in this genome)]
1) D-Glucose 1-phosphate => dTDP-glucose. dTTP + D-Glucose 1-phosphate <=> Diphosphate + dTDP-glucose (R02328, EC 2.7.7.24). Catalysed by glucose-1-phosphate thymidylyltransferase: rfbA (PACID_05770), PACID_26590.
2) dTDP-glucose => dTDP-4-oxo-6-deoxy-D-glucose. dTDP-glucose <=> dTDP-4-oxo-6-deoxy-D-glucose + H2O (R06513, EC 4.2.1.46). Catalysed by dTDP-glucose 4,6-dehydratase: rfbB (PACID_05760).
3) dTDP-4-oxo-6-deoxy-D-glucose <=> dTDP-4-dehydro-beta-L-rhamnose (R06514, EC 5.1.3.13). Catalysed by dTDP-4-dehydrorhamnose 3,5-epimerase/reductase: rfbC (PACID_05750).
4) dTDP-4-dehydro-beta-L-rhamnose => dTDP-L-rhamnose. dTDP-L-rhamnose + NADP+ <=> dTDP-4-dehydro-beta-L-rhamnose + NADPH + H+ (R02777, EC 1.1.1.133). Catalysed by dTDP-4-dehydrorhamnose 3,5-epimerase/reductase: rfbC.

[GDP-Man biosynthesis, Fru-6P => GDP-Man (module M01000, complete in this genome)]
1) D-Fructose 6-phosphate <=> D-Mannose 6-phosphate. D-Mannose 6-phosphate <=> D-Fructose 6-phosphate (R00772, EC 5.3.1.8). Catalysed by mannose-6-phosphate isomerase: manA (PACID_03660), PACID_09040.
2) D-Mannose 6-phosphate <=> D-Mannose 1-phosphate (R01818, EC 5.4.2.8). Catalysed by phosphomannomutase: PACID_24310.
3) D-Mannose 1-phosphate => GDP-mannose. GTP + D-Mannose 1-phosphate <=> Diphosphate + GDP-mannose (R00885, EC 2.7.7.13). Catalysed by mannose-1-phosphate guanylyltransferase: PACID_24090.

[Further reactions]
UDP-2-acetamido-3-amino-2,3-dideoxy-alpha-D-glucuronate => UDP-2,3-diacetamido-2,3-dideoxy-alpha-D-glucuronate. Acetyl-CoA + UDP-2-acetamido-3-amino-2,3-dideoxy-alpha-D-glucuronate <=> CoA + UDP-2,3-diacetamido-2,3-dideoxy-alpha-D-glucuronate (R10100, EC 2.3.1.201). Catalysed by UDP-2-acetamido-3-amino-2,3-dideoxy-glucuronate N-acetyltransferase: PACID_04710.
N-Acetyl-alpha-D-galactosamine 1-phosphate => UDP-N-acetyl-D-galactosamine. UTP + N-Acetyl-alpha-D-galactosamine 1-phosphate <=> Diphosphate + UDP-N-acetyl-D-galactosamine (R10183, EC 2.7.7.83). Catalysed by UDP-N-acetylglucosamine/UDP-N-acetylgalactosamine diphosphorylase: PACID_14160.
D-Ribulose 5-phosphate => D-Arabinose 5-phosphate. D-Arabinose 5-phosphate <=> D-Ribulose 5-phosphate (R01530, EC 5.3.1.13). Catalysed by arabinose-5-phosphate isomerase: PACID_30170.
UDP-glucose => UDP-glucuronate. UDP-glucose + H2O + 2 NAD+ <=> UDP-glucuronate + 2 NADH + 2 H+ (R00286, EC 1.1.1.22). Catalysed by UDPglucose 6-dehydrogenase: PACID_11170.
alpha-D-Galactose => alpha-D-Galactose 1-phosphate. ATP + alpha-D-Galactose <=> ADP + alpha-D-Galactose 1-phosphate (R01092, EC 2.7.1.6). Catalysed by galactokinase: PACID_26600, PACID_30820.
UDP-N-acetyl-alpha-D-glucosamine <=> UDP-N-acetyl-D-mannosamine (R00420, EC 5.1.3.14). Catalysed by UDP-N-acetylglucosamine 2-epimerase (non-hydrolysing): PACID_04880.
UDP-glucose <=> UDP-alpha-D-galactose (R00291, EC 5.1.3.2). Catalysed by UDP-glucose 4-epimerase: galE (PACID_01690), PACID_03890.
D-Glucose 1-phosphate => ADP-glucose. ATP + D-Glucose 1-phosphate <=> Diphosphate + ADP-glucose (R00948, EC 2.7.7.27). Catalysed by glucose-1-phosphate adenylyltransferase: glgC (PACID_11700).
alpha-D-Glucose 6-phosphate <=> D-Fructose 6-phosphate (R13199, EC 5.3.1.9). Catalysed by glucose-6-phosphate isomerase: PACID_06420.
D-Fructose => D-Fructose 6-phosphate. ATP + D-Fructose <=> ADP + D-Fructose 6-phosphate (R00760, EC 2.7.1.4). Catalysed by fructokinase: PACID_33020.

[Modules complete in this genome]
UDP-Glc biosynthesis, Glc => UDP-Glc (M00549)
dTDP-L-Rha biosynthesis, Glc-1P => dTDP-L-Rha (M00793)
UDP-GlcNAc biosynthesis, prokaryotes, Fru-6P => UDP-GlcNAc (M00909)
UDP-MurNAc biosynthesis, Fru-6P => UDP-MurNAc (M00995)
GDP-Man biosynthesis, Fru-6P => GDP-Man (M01000)
